Organism: Saccharomyces cerevisiae
Category: Metabolite Pathway / Metabolic

Summary
The biosynthesis of cardiolipin (CL) begins in the endoplasmic reticulum. Glycerone phosphate interacts with an NADPH resulting in the release of NADP and glycerol 3-phosphate. Glycerol 3-phosphate reacts with glycerol-3-phosphate O-acyltransferase resulting in the release of 1-acyl-sn-glycerol 3-phosphate (lysophosphatidic acid or LysoPA). The resulting compound reacts with an acyl-CoA via lysophosphatidate acyltransferase, resulting in the release of a phosphatidic acid (PA or 1,2-diacyl-sn-glycerol 3-phosphate). Phosphatidic acid is transported to the mitochondrial outer membrane. Once in, it gets transported into the mitochondrial inner membrane. The phosphatidic acid reacts with cytidine triphosphate through a phosphatidate cytidyltransferase resulting in the release of a CDP-diacylglycerol (CDP-DG). The resulting compound reacts with a glycerol 3-phosphate through a CDP-diacylglycerol-glycerol-3-phosphate 3-phosphatidyltransferase resulting in the release of cytidine monophosphate and phosphatidylglycerophosphate (PGP). PGP reacts with phosphatidylglycerophosphatase GEP4 resulting in the release of phosphatidylglycerol (PG). PG reacts with a CDP-DG through a cardiolipin synthase resulting in the release of CL and cytidine monophosphate. Cardiolipin remodelling begins with the removal of an acyl chain to form 1-monolysocardiolipin (1-MLCL) via the lipase Cld1p. This is followed by the enzyme Taz1p transferring an acyl chain from a phospholipid (e.g. phosphatidylcholine) to reform cardiolipin.

Proteins
Glycerol-3-phosphate O-acyltransferase 2 (GPT2, P36148); Glycerol-3-phosphate O-acyltransferase 1 (SCT1, P32784); acyl-CoA:lyso-phospholipid acyltransferase (ALE1, Q08548); Probable 1-acyl-sn-glycerol-3-phosphate acyltransferase (SLC1, P33333); Lipase 4 (TGL4, P36165); Lysophosphatidic acid:oleoyl-CoA acyltransferase 1 (LOA1, Q06508); Lipase 5 (TGL5, Q12043); CDP-diacylglycerol--glycerol-3-phosphate 3-phosphatidyltransferase (PGS1, P25578); Phosphatidate cytidylyltransferase, mitochondrial (TAM41, P53230); Phosphatidylglycerophosphatase GEP4, mitochondrial (GEP4, P38812); Protein UPS1, mitochondrial (UPS1, Q05776); Mitochondrial distribution and morphology protein 34 (MDM34, P53083); Phosphatidate cytidylyltransferase (CDS1, P38221); Mitochondrial distribution and morphology protein 35 (MDM35, O60200); Maintenance of mitochondrial morphology protein 1 (MMM1, P41800); Mitochondrial distribution and morphology protein 10 (MDM10, P18409); Mitochondrial distribution and morphology protein 12 (MDM12, Q92328); Cardiolipin synthase (CMP-forming) (CRD1, Q07560); lipase Cldp1 (CENPK1137D_3078, N1P9W4); transacylase Taz1p (CENPK1137D_1833, N1NWI7)

Metabolites
(2E)-Hexadecenoyl-CoA; 1-MLCL(0:0/16:0/16:0/16:0); 1-palmitoylglycerol 3-phosphate; 2-MLCL(16:0/16:0/16:0/0:0); CDP-DG(14:1(11Z)/14:1(9Z)); CDP-DG(18:0/24:1(11Z)); CL(14:1(11Z)/14:1(9Z)/18:0/24:1(11Z)); Coenzyme A; Cytidine monophosphate; Cytidine triphosphate; Glycerol 3-phosphate; Glycerone phosphate; Hydrogen Ion; NADP; NADPH; PA(14:1(11Z)/14:1(9Z)); PG(16:0/16:0); PGP(16:0/16:0); Palmityl-CoA; Phosphate; Pyrophosphate; Water

Reactions and transport
1. Hydrogen Ion + Glycerone phosphate + NADPH => NADP + Glycerol 3-phosphate
2. (2E)-Hexadecenoyl-CoA + Glycerol 3-phosphate => Coenzyme A + 1-palmitoylglycerol 3-phosphate; enzyme: Glycerol-3-phosphate O-acyltransferase (GPT2, SCT1)
3. Palmityl-CoA + 1-palmitoylglycerol 3-phosphate => Coenzyme A + PA(14:1(11Z)/14:1(9Z)); enzyme: oleoyl-CoA: lysophosphatidate acyltransferase (LOA1, ALE1, TGL4, SLC1, TGL5)
4. Transport: PA(14:1(11Z)/14:1(9Z)) [Mitochondrial Outer Membrane] => PA(14:1(11Z)/14:1(9Z)) [Inner Membrane]; transporter: Ups1/Mdm35p heterodimer (UPS1, MDM35)
5. Transport: PA(14:1(11Z)/14:1(9Z)) [Endoplasmic Reticulum] => PA(14:1(11Z)/14:1(9Z)) [Mitochondrial Outer Membrane]; transporter: ERMES COMPLEX (MMM1, MDM12, MDM10, MDM34)
6. PA(14:1(11Z)/14:1(9Z)) + Cytidine triphosphate + Hydrogen Ion => CDP-DG(14:1(11Z)/14:1(9Z)) + Pyrophosphate; enzyme: Phosphatidate cytidylyltransferase (CDS1, TAM41); EC 2.7.7.41
7. CDP-DG(14:1(11Z)/14:1(9Z)) + Glycerol 3-phosphate => Cytidine monophosphate + PGP(16:0/16:0) + Hydrogen Ion; enzyme: CDP-diacylglycerol--glycerol-3-phosphate 3-phosphatidyltransferase (PGS1); EC 2.7.8.5
8. Water + PGP(16:0/16:0) => PG(16:0/16:0) + Phosphate; enzyme: Phosphatidylglycerophosphatase GEP4, mitochondrial (GEP4); EC 3.1.3.27
9. PG(16:0/16:0) + CDP-DG(18:0/24:1(11Z)) => Cytidine monophosphate + Hydrogen Ion + CL(14:1(11Z)/14:1(9Z)/18:0/24:1(11Z)); enzyme: Cardiolipin synthase (CMP-forming) (CRD1); EC 2.7.8.41
10. CL(14:1(11Z)/14:1(9Z)/18:0/24:1(11Z)) => CL(14:1(11Z)/14:1(9Z)/18:0/24:1(11Z)) (the change is not specified)
11. CL(14:1(11Z)/14:1(9Z)/18:0/24:1(11Z)) => 1-MLCL(0:0/16:0/16:0/16:0); enzyme: lipase Cldp1 (CENPK1137D_3078)
12. 1-MLCL(0:0/16:0/16:0/16:0) => 2-MLCL(16:0/16:0/16:0/0:0)
13. 2-MLCL(16:0/16:0/16:0/0:0) => 2-MLCL(16:0/16:0/16:0/0:0) (the change is not specified)
14. 2-MLCL(16:0/16:0/16:0/0:0) => CL(14:1(11Z)/14:1(9Z)/18:0/24:1(11Z)); enzyme: transacylase Taz1p (CENPK1137D_1833)

References
PMID 8196651, PMID 7961476, PMID 15210723, PMID 7476212, PMID 8789261, PMID 9169874, PMID 11544256, PMID 8196765, PMID 24374639, PMID 7608137, PMID 1332308, PMID 8972579, PMID 8203164

Pathway: Cardiolipin Biosynthesis CL(14:1(11Z)/14:1(9Z)/18:0/24:1(11Z)) (SMP0008776, PW009634)